Cyanoamino acid metabolism in Bacteroidales bacterium 52 46 (metagenomic species pangenome msp_1052)
Subsystem of Gut microbiome atlas model msp_1052, a genome-scale metabolic model of Bacteroidales bacterium 52 46 (metagenomic species pangenome msp_1052). It holds 5 reactions.
The model file names no subsystems; reactions are grouped by the subsystem or pathway that their identifiers have in BiGG, VMH, KEGG or MetaCyc, so a group may be only a fragment of its pathway.

- NH3 + L-Glutamate => 2 H2O + H+ + 4-Amino-4-cyanobutanoic acid in the cytosol. gamma-Amino-gamma-cyanobutanoate aminohydrolase (EC 3.5.5.1), no gene assigned.
- H2O + (R)-Amygdalin => D-Glucose + (R)-Prunasin in the cytosol. amygdalin beta-glucosidase (EC 3.2.1.117), no gene assigned.
- H2O + (R)-Prunasin => D-Glucose + Mandelonitrile in the cytosol. (R)-Prunasin beta-D-glucohydrolase (EC 3.2.1.118), no gene assigned.
- NH3 + Alanine => 2 H2O + H+ + alpha-Aminopropiononitrile in the cytosol. alpha-Aminopropiononitrile aminohydrolase (EC 3.5.5.1), no gene assigned.
- NH3 + L-Alanine => 2 H2O + H+ + alpha-Aminopropiononitrile in the cytosol. nitrilase (EC 3.5.5.1), no gene assigned.